One subsystem of NT5072 (franciscozorrilla/melanie_screen_GEMs), a genome-scale metabolic model of an organism or community that the file does not name: 3 reactions and 1 gene.
The model file names no subsystems; reactions are grouped by the subsystem or pathway that their identifiers have in BiGG, VMH, KEGG or MetaCyc, so a group may be only a fragment of its pathway.

- 2 Flavodoxin reduced + H+ + NADH + 2 NADP+ ⇌ 2 Flavodoxin semi oxidized + NAD+ + 2 NADPH in the cytosol. Flavodoxin : nadp reductase, no gene assigned.
- NADH + 2 Rubredoxin oxidized → H+ + NAD+ + 2 Rubredoxin reduced in the cytosol. Rubredoxin oxidoreductase, encoded by NZ_JVGP01000037_1_140.
- 4 H+ + O2 + 4 Rubredoxin reduced → 2 H2O + 4 Rubredoxin oxidized in the cytosol. Rubredoxin oxygen reductase, no gene assigned.

Subsystem: Energy Metabolism